Generated by homology with MetaCyc database (JunGeng/Microbiota-D3): UMP biosynthesis III
Organism: Bifidobacterium adolescentis ATCC 15703
4 reactions and 6 genes.

- (S)-dihydroorotate + H2O ⇌ N-carbamoyl-L-aspartate + H+ in the system. dihydroorotase;dihydrooratase (EC 3.5.2.3), encoded by BAD_RS04055.
- 2 ATP + L-glutamine + hydrogencarbonate + H2O → 2 ADP + carbamoyl phosphate + L-glutamate + 2 H+ + phosphate in the system. carbamoyl phosphate synthase;carbamoyl-phosphate synthetase;carbamoyl phosphate synthetase;glutamine-dependent carbamoyl-phosphate synthase;carbamoyl-phosphate synthase (glutamine-hydrolysing) (EC 6.3.5.5), encoded by carB or WP_113736324.1.
- (S)-dihydroorotate + NAD+ → NADH + orotate + H+ in the system. dihydroorotate dehydrogenase (EC 1.3.1.14), encoded by BAD_RS04065 or WP_011743304.1.
- orotidine 5'-phosphate + diphosphate ⇌ orotate + 5-phospho-alpha-D-ribose 1-diphosphate in the system. orotate phosphoribosyltransferase (EC 2.4.2.10), encoded by pyrE.

Genes: BAD_RS04055, carB, WP_113736324.1, BAD_RS04065, WP_011743304.1, pyrE